Glycerophospholipid metabolism in Riemerella anatipestifer (strain RA-GD)
Subsystem of Path2Models BMID000000142566, a genome-scale metabolic model of Riemerella anatipestifer (strain RA-GD). It holds 7 reactions and 5 genes.
The model assigns no subsystems; reactions are grouped by the KEGG pathway of their KEGG reaction, so a group may be only a fragment of its pathway. Arrows are two-way because the pipeline did not curate directions.

- H(+) + CMP + 3-sn-phosphatidyl-L-serine <=> a CDP-diacylglycerol + L-serine in the intracellular. CDP-diacylglycerol:L-serine 3-phosphatidyltransferase (EC 2.7.8.8), encoded by RIA_1712. KEGG R01800.
- H(+) + diphosphate(3-) + a CDP-diacylglycerol <=> H(+) + a 1,2-diacylglycerol-3-phosphate + CTP(3-) in the intracellular. CTP:phosphatidate cytidyltransferase (EC 2.7.7.41), encoded by RIA_1155. KEGG R01799.
- a 1,2-diacylglycerol-3-phosphate + CoA <=> 1-acyl-sn-glycerol 3-phosphate + acyl-CoA in the intracellular. acyl-CoA:1-acyl-sn-glycerol-3-phosphate 2-O-acyltransferase (EC 2.3.1.51), encoded by RIA_0745. KEGG R02241.
- ethanolamine + 3-sn-phosphatidyl-L-serine <=> sn-glycero-3-phosphoethanolamine zwitterion + L-serine in the intracellular. L-1-phosphatidylethanolamine:L-serine phosphatidyltransferase (EC 2.7.8.29), encoded by RIA_1156. KEGG R07376.
- H(+) + 3-sn-phosphatidyl-L-serine <=> CO(2) + sn-glycero-3-phosphoethanolamine zwitterion in the intracellular. Phsophatidyl-L-serine carboxy-lyase (EC 4.1.1.65), encoded by RIA_1156. KEGG R02055.
- H(+) + NADH(2-) + glycerone phosphate <=> sn-glycerol 3-phosphate(2-) + NAD(+) in the intracellular. sn-Glycerol-3-phosphate:NAD+ 2-oxidoreductase (EC 1.1.1.261, 1.1.1.8, 1.1.1.94), encoded by RIA_0601. KEGG R00842.
- H(+) + NADPH + glycerone phosphate <=> NADP(+) + sn-glycerol 3-phosphate(2-) in the intracellular. sn-Glycerol-3-phosphate:NADP+ 2-oxidoreductase (EC 1.1.1.261, 1.1.1.94), encoded by RIA_0601. KEGG R00844.